# Sulfur cycle - Dysgonomonas sp. HDW5B
KEGG pathway dyh01320
Organism: Dysgonomonas sp. HDW5B (Prokaryotes > Bacteria > Bacteroidota > Dysgonomonas)
Derived from the reference map by orthology, which does not show that the pathway is active here.
Only part of this genome's gene assignments is listed here.
Class: Pathway map

Reactions:
- Hydrogen sulfide => L-Cysteine. O-Acetyl-L-serine + Hydrogen sulfide <=> L-Cysteine + Acetate (R00897, EC 2.5.1.47). Catalysed by cysteine synthase: cysK (G7051_08500).

Other genes on the map:
- G7051_11250: DoxX family membrane protein [K16937; EC 1.8.5.2]

Modules complete in this genome:
- Cysteine biosynthesis, serine => cysteine (M00021)
